Aminobenzoate degradation in Lactiplantibacillus plantarum
Subsystem of Lactobacillus plantarum strain Nizo3894 (Tjmoutinho/Lactobacillus), a genome-scale metabolic model of Lactiplantibacillus plantarum. It holds 3 reactions and 2 genes.
The model file names no subsystems; reactions are grouped by the subsystem or pathway that their identifiers have in BiGG, VMH, KEGG or MetaCyc, so a group may be only a fragment of its pathway.

- H2O + Benzamide => NH3 + Benzoate in the cytosol. Acylamide aminohydrolase (EC 3.5.1.4), encoded by 1590_._223_._peg_._437.
- H2O + DNTP <=> H+ + PNP + DETP in the cytosol. rxn03721 (EC 3.1.8.1), encoded by 1590_._223_._peg_._614.
- H2O + Paraoxon <=> H+ + PNP + Diethylphosphoric acid in the cytosol. rxn03837 (EC 3.1.8.1), encoded by 1590_._223_._peg_._614.